# Degradation of aromatic compounds - Mycolicibacterium mucogenicum
KEGG pathway mmuc01220
Organism: Mycolicibacterium mucogenicum (Prokaryotes > Bacteria > Actinomycetota > Mycolicibacterium)
Derived from the reference map by orthology, which does not show that the pathway is active here.
Only part of this genome's gene assignments is listed here.
Class: Pathway map

Microorganisms are known to be capable of degrading diverse chemical substances including man-made chemicals in the environment that are mostly aromatic compounds. This diagram illustrates combination patterns of reaction modules for biodegradation of aromatic compounds, consisting of three main types of ring dihydroxylation modules, followed by meta- or ortho-cleavage modules, together with an optional preprocessing module for converting methyl group to carboxyl group on the aromatic ring.

Reactions:
- 4-Hydroxy-2-oxopentanoate => Pyruvate + Acetaldehyde. Acetaldehyde + Pyruvate <=> 4-Hydroxy-2-oxopentanoate (R00750, EC 4.1.3.39). Catalysed by 4-hydroxy 2-oxovalerate aldolase: dmpG (C1S78_007395), dmpG (C1S78_025280).
- Acetaldehyde => Acetyl-CoA. Acetaldehyde + CoA + NAD+ <=> Acetyl-CoA + NADH + H+ (R00228, EC 1.2.1.10). Catalysed by acetaldehyde dehydrogenase: C1S78_025285.
- trans-Cinnamate => cis-3-(3-Carboxyethenyl)-3,5-cyclohexadiene-1,2-diol. trans-Cinnamate + Oxygen + NADH + H+ <=> cis-3-(3-Carboxyethenyl)-3,5-cyclohexadiene-1,2-diol + NAD+ (R06783, EC 1.14.12.19). Catalysed by 3-phenylpropionate/trans-cinnamate dioxygenase ferredoxin reductase component: C1S78_015480.
- 2-Hydroxy-6-ketononatrienedioate => 2-Hydroxy-2,4-pentadienoate. 2-Hydroxy-6-ketononatrienedioate + H2O <=> 2-Hydroxy-2,4-pentadienoate + Fumarate (R06789, EC 3.7.1.14). Catalysed by 2-hydroxy-6-oxonona-2,4-dienedioate hydrolase: C1S78_018355.
- Succinate + 2-Hydroxy-2,4-pentadienoate => 2-Hydroxy-6-oxonona-2,4-diene-1,9-dioate. 2-Hydroxy-2,4-pentadienoate + Succinate <=> 2-Hydroxy-6-oxonona-2,4-diene-1,9-dioate + H2O (R02603, EC 3.7.1.14). Catalysed by 2-hydroxy-6-oxonona-2,4-dienedioate hydrolase: C1S78_018355.
- 2-Carboxy-2,5-dihydro-5-oxofuran-2-acetate => 2-Oxo-2,3-dihydrofuran-5-acetate. 2-Carboxy-2,5-dihydro-5-oxofuran-2-acetate <=> 2-Oxo-2,3-dihydrofuran-5-acetate + CO2 (R03470, EC 4.1.1.44). Catalysed by 4-carboxymuconolactone decarboxylase: C1S78_002340, C1S78_009160, C1S78_018550, C1S78_023860, C1S78_029390.
- 3,4-Dihydroxy-9,10-secoandrosta-1,3,5(10)-triene-9,17-dione => 3-Hydroxy-5,9,17-trioxo-4,5:9,10-disecoandrosta-1(10),2-dien-4-oate. 3,4-Dihydroxy-9,10-secoandrosta-1,3,5(10)-triene-9,17-dione + Oxygen <=> 3-Hydroxy-5,9,17-trioxo-4,5:9,10-disecoandrosta-1(10),2-dien-4-oate (R04597, EC 1.13.11.25). Catalysed by 3,4-dihydroxy-9,10-secoandrosta-1,3,5(10)-triene-9,17-dione 4,5-dioxygenase: bphC (C1S78_011095), bphC (C1S78_019250).
- 3-Hydroxy-5,9,17-trioxo-4,5:9,10-disecoandrosta-1(10),2-dien-4-oate => 3-[(3aS,4S,7aS)-7a-Methyl-1,5-dioxo-octahydro-1H-inden-4-yl]propanoate. 3-Hydroxy-5,9,17-trioxo-4,5:9,10-disecoandrosta-1(10),2-dien-4-oate + H2O <=> 3-[(3aS,4S,7aS)-7a-Methyl-1,5-dioxo-octahydro-1H-inden-4-yl]propanoate + (2Z,4Z)-2-Hydroxyhexa-2,4-dienoate (R09883, EC 3.7.1.17). Catalysed by 4,5:9,10-diseco-3-hydroxy-5,9,17-trioxoandrosta-1(10),2-diene-4-oate hydrolase: C1S78_025615.
- Phenylpropanoate => cis-3-(Carboxy-ethyl)-3,5-cyclo-hexadiene-1,2-diol. Phenylpropanoate + Oxygen + NADH + H+ <=> cis-3-(Carboxy-ethyl)-3,5-cyclo-hexadiene-1,2-diol + NAD+ (R06782, EC 1.14.12.19). Catalysed by 3-phenylpropionate/trans-cinnamate dioxygenase ferredoxin reductase component: C1S78_015480.
- 1-Hydroxymethylnaphthalene => 1-Naphthaldehyde. 1-Hydroxymethylnaphthalene + NAD+ <=> 1-Naphthaldehyde + NADH + H+ (R06917, EC 1.1.1.1). Catalysed by S-(hydroxymethyl)glutathione dehydrogenase / alcohol dehydrogenase: C1S78_000720, C1S78_002290; alcohol dehydrogenase, propanol-preferring: C1S78_000500, C1S78_012865, adhP (C1S78_021420).
- (2-Naphthyl)methanol => 2-Naphthaldehyde. (2-Naphthyl)methanol + NAD+ <=> 2-Naphthaldehyde + NADH + H+ (R06927, EC 1.1.1.1). Catalysed by S-(hydroxymethyl)glutathione dehydrogenase / alcohol dehydrogenase: C1S78_000720, C1S78_002290; alcohol dehydrogenase, propanol-preferring: C1S78_000500, C1S78_012865, adhP.
